output_orthofinder_from_LF82 (PaulineGHG/aucomana): L-ascorbate degradation I (bacterial, anaerobic)
Organism: an organism or community that the file does not name
4 reactions and 7 genes.

1. Ascorbate-specific phosphotransferase enzyme IIB
   an [HPr protein]-Nπ-phospho-L-histidine [cytosol] + L-ascorbate [extracellular] => L-ascorbate 6-phosphate [cytosol] + an [HPr]-L-histidine [cytosol]
   Genes: (EC042_4675) or (EC042_4676)

2. 3-keto-L-gulonate-6-phosphate decarboxylase ulad
   H+ + 3-dehydro-L-gulonate 6-phosphate => L-xylulose 5-phosphate + CO2  (cytosol)
   Genes: EC042_3887

3. L-ribulose-5-phosphate 3-epimerase ulae
   L-xylulose 5-phosphate => L-ribulose 5-phosphate  (cytosol)
   Genes: EC042_3888

4. L-ribulose-5-phosphate 4-epimerase ulaF
   L-ribulose 5-phosphate <=> D-xylulose 5-phosphate  (cytosol)
   Genes: (EC042_3889) or (EC042_4680) or (EC042_0064)

Genes: EC042_3888, EC042_3889, EC042_4680, EC042_0064, EC042_4675, EC042_4676, EC042_3887